Pathway: Ubiquinone and other terpenoid-quinone biosynthesis - Afipia carboxidovorans OM5 (Mississippi)
KEGG pathway oca00130
Organism: Afipia carboxidovorans OM5 (Mississippi) (Prokaryotes > Bacteria > Alphaproteobacteria > Afipia)
Derived from the reference map by orthology, which does not show that the pathway is active here.
Class: Metabolism > Metabolism of cofactors and vitamins

Ubiquinone biosynthesis, prokaryotes, chorismate (+ polyprenyl-PP) => ubiquinol (module M00117, partly present)
(1) Chorismate <=> 4-Hydroxybenzoate. Reaction R01302. No gene is listed for this step.
(2) 4-Hydroxybenzoate + all-trans-Polyprenyl diphosphate => 4-Hydroxy-3-polyprenylbenzoate. all-trans-Polyprenyl diphosphate + 4-Hydroxybenzoate <=> 4-Hydroxy-3-polyprenylbenzoate + Diphosphate (R05000, EC 2.5.1.39). Catalysed by 4-hydroxybenzoate polyprenyltransferase: ubiA (OCAR_7258).
(3) 4-Hydroxy-3-polyprenylbenzoate => 2-Polyprenylphenol. 2-Polyprenylphenol + CO2 <=> 4-Hydroxy-3-polyprenylbenzoate (R04985, EC 4.1.1.98). Catalysed by 4-hydroxy-3-polyprenylbenzoate decarboxylase: OCAR_5035; flavin prenyltransferase: OCAR_6029.
(4) 2-Polyprenylphenol => 2-Polyprenyl-6-hydroxyphenol. Reaction R08768. No gene is listed for this step.
(5) 2-Polyprenyl-6-hydroxyphenol => 2-Polyprenyl-6-methoxyphenol. 2-Polyprenyl-6-hydroxyphenol + S-Adenosyl-L-methionine <=> 2-Polyprenyl-6-methoxyphenol + S-Adenosyl-L-homocysteine (R08769, EC 2.1.1.222). Catalysed by 2-polyprenyl-6-hydroxyphenyl methylase / 3-demethylubiquinone-9 3-methyltransferase: ubiG (OCAR_4093).
(6) 2-Polyprenyl-6-methoxyphenol => 2-Methoxy-6-all-trans-polyprenyl-1,4-benzoquinol. 2-Polyprenyl-6-methoxyphenol + Oxygen <=> 2-Methoxy-6-all-trans-polyprenyl-1,4-benzoquinol + H2O (R12658, EC 1.14.13.-). Catalysed by 2-octaprenyl-6-methoxyphenol hydroxylase: OCAR_4349, OCAR_6202.
(7) 2-Methoxy-6-all-trans-polyprenyl-1,4-benzoquinol => 5-Methoxy-2-methyl-3-(all-trans-polyprenyl)benzene-1,4-diol. S-Adenosyl-L-methionine + 2-Methoxy-6-all-trans-polyprenyl-1,4-benzoquinol <=> S-Adenosyl-L-homocysteine + 5-Methoxy-2-methyl-3-(all-trans-polyprenyl)benzene-1,4-diol (R09737, EC 2.1.1.201). Catalysed by demethylmenaquinone methyltransferase / 2-methoxy-6-polyprenyl-1,4-benzoquinol methylase: ubiE (OCAR_4491).
(8) 5-Methoxy-2-methyl-3-(all-trans-polyprenyl)benzene-1,4-diol => 3-Demethylubiquinol. Reaction R12067. No gene is listed for this step.
(9) 3-Demethylubiquinol => Ubiquinol. S-Adenosyl-L-methionine + 3-Demethylubiquinol <=> S-Adenosyl-L-homocysteine + Ubiquinol (R12657, EC 2.1.1.64). Catalysed by 2-polyprenyl-6-hydroxyphenyl methylase / 3-demethylubiquinone-9 3-methyltransferase: ubiG.

Further reactions
* Demethylmenaquinol => Menaquinol. Demethylmenaquinol + S-Adenosyl-L-methionine <=> Menaquinol + S-Adenosyl-L-homocysteine (R09736, EC 2.1.1.163). Catalysed by demethylmenaquinone methyltransferase / 2-methoxy-6-polyprenyl-1,4-benzoquinol methylase: ubiE.
* Phylloquinone => Phylloquinol. Phylloquinone + NADH + H+ <=> Phylloquinol + NAD+ (R03816, EC 1.6.5.2). Catalysed by NAD(P)H dehydrogenase (quinone): wrbA (OCAR_5077).
* Menaquinone => Menaquinol. Menaquinone + H+ + NADH <=> Menaquinol + NAD+ (R02964, EC 1.6.5.2). Catalysed by NAD(P)H dehydrogenase (quinone): wrbA.
* 2-Polyprenyl-6-methoxyphenol + Oxygen <=> 2-Polyprenyl-6-methoxy-1,4-benzoquinone + H2O (R08773, EC 1.14.13.-). Catalysed by 2-octaprenyl-6-methoxyphenol hydroxylase: OCAR_4349, OCAR_6202.
* 2-Polyprenyl-6-methoxy-1,4-benzoquinone + S-Adenosyl-L-methionine <=> 2-Polyprenyl-3-methyl-6-methoxy-1,4-benzoquinone + S-Adenosyl-L-homocysteine (R08774). Catalysed by demethylmenaquinone methyltransferase / 2-methoxy-6-polyprenyl-1,4-benzoquinol methylase: ubiE.
